AGORA2 Klebsiella pneumoniae ATCC BAA 2146: Fatty acid oxidation
Organism: Klebsiella pneumoniae ATCC BAA 2146
20 reactions and 29 genes.
Reactions are grouped by the subsystem they have in other AGORA2 strains.

1. acetyl-CoA C-acyltransferase (butanoyl-CoA) (r) (ACACT2r), EC 2.3.1.16
   Acetyl-CoA + Butanoyl-CoA ⇌ 3-Oxohexanoyl-CoA + Coenzyme A  (cytoplasm)
   Genes: G000_RS12535 or G000_RS09540 or G000_RS03930 or WP_004179834.1 or G000_RS17685 or G000_RS03930 or G000_RS12535 or G000_RS09540 or WP_004151578.1 or G000_RS25025 or G000_RS17685 or WP_004151558.1 or WP_002916052.1

2. acetyl-CoA C-acyltransferase (hexanoyl-CoA) (r) (ACACT3r), EC 2.3.1.16
   Acetyl-CoA + Hexanoyl-CoA (n-C6:0CoA) ⇌ 3-Oxooctanoyl-CoA + Coenzyme A  (cytoplasm)
   Genes: G000_RS03930 or G000_RS09540 or G000_RS12535 or G000_RS17685 or WP_004179834.1

3. acetyl-CoA C-acyltransferase (octanoyl-CoA) (r) (ACACT4r), EC 2.3.1.16
   Acetyl-CoA + Octanoyl-CoA (n-C8:0CoA) ⇌ 3-Oxodecanoyl-CoA + Coenzyme A  (cytoplasm)
   Genes: G000_RS03930 or G000_RS09540 or G000_RS12535 or G000_RS17685 or WP_004179834.1

4. acetyl-CoA C-acyltransferase (decanoyl-CoA) (r) (ACACT5r), EC 2.3.1.16
   Acetyl-CoA + Decanoyl-CoA (n-C10:0CoA) ⇌ 3-Oxododecanoyl-CoA + Coenzyme A  (cytoplasm)
   Genes: G000_RS03930 or G000_RS12535 or G000_RS09540 or G000_RS17685 or WP_004179834.1

5. acetyl-CoA C-acyltransferase (dodecanoyl-CoA) (r) (ACACT6r), EC 2.3.1.16
   Acetyl-CoA + Dodecanoyl-CoA (n-C12:0CoA) ⇌ 3-Oxotetradecanoyl-CoA + Coenzyme A  (cytoplasm)
   Genes: G000_RS03930 or G000_RS09540 or G000_RS12535 or G000_RS17685 or WP_004179834.1

6. acetyl-CoA C-acyltransferase (tetradecanoyl-CoA) (r) (ACACT7r), EC 2.3.1.16
   Acetyl-CoA + Tetradecanoyl-CoA (n-C14:0CoA) ⇌ 3-oxopalmitoyl-CoA(4-) + Coenzyme A  (cytoplasm)
   Genes: G000_RS09540 or G000_RS12535 or G000_RS03930 or WP_004179834.1 or G000_RS17685

7. O-Acylcarnitine acylhydrolase (ACAH)
   Water + O-Acylcarnitine ⇌ R total + L-Carnitine + proton  (cytoplasm)
   Genes: G000_RS21835 or WP_002886900.1 or WP_002895166.1

8. Acylcoa Hydrolase, Cis, Cis-11, 14-Eicosadienoyl Coenzyme A (CE4843HYDc)
   cis,cis-11,14-eicosadienoyl-CoA + Water → Coenzyme A + Cis,Cis-11,14-Eicosadienoic Acid + proton  (cytoplasm)
   Genes: G000_RS13190 or WP_004200489.1

9. (13Z,16Z)-Docosadi-13,16-enoyl-CoA hydrolase (DCOAH)
   (13Z,16Z)-Docosadi-13,16-enoyl-CoA + Water ⇌ Coenzyme A + 13,16-Docosadienoic acid + 2 proton  (cytoplasm)
   Genes: G000_RS13190 or WP_004200489.1

10. fatty-acyl-ACP hydrolase (FA80ACPHi), EC 3.1.2.21
   Water + Octanoyl-ACP (n-C8:0ACP) → acyl carrier protein + proton + octanoate (n-C8:0)  (cytoplasm)
   Genes: G000_RS13190 or WP_004200489.1

11. Acetyl Coenzyme A Acp Transacylase (ACOATA), EC 2.3.1.38
   acyl carrier protein + Acetyl-CoA ⇌ Acetyl-ACP + Coenzyme A  (cytoplasm)
   Genes: G000_RS20000 and G000_RS20020

12. fatty-acyl-ACP hydrolase (FAACPH)
   Decanoyl-ACP (n-C10:0ACP) + Water ⇌ acyl carrier protein + caprate + proton  (cytoplasm)
   Genes: WP_004200489.1 or G000_RS13190

13. Malonyl Coenzyme A-Acp Transacylase (MCOATA), EC 2.3.1.85
   acyl carrier protein + Malonyl-CoA ⇌ Coenzyme A + Malonyl-[acyl-carrier protein]  (cytoplasm)
   Genes: G000_RS18435 or G000_RS20015 or WP_004199761.1

14. (3S)-3-Hydroxyacyl-CoA:NAD+ oxidoreductase (HACLCOAOR)
   (S)-3-Hydroxyacyl-CoA + Nicotinamide adenine dinucleotide ⇌ 3-Oxoacyl-CoA + proton + Nicotinamide adenine dinucleotide - reduced  (cytoplasm)
   Genes: G000_RS03925 or WP_071526697.1 or G000_RS15875 or G000_RS12540

15. (S)-3-Hydroxybutanoyl-CoA:NADP+ oxidoreductase (HBCOAOR)
   3-Hydroxybutanoyl-CoA + Nicotinamide adenine dinucleotide phosphate ⇌ Acetoacetyl-CoA + 2 proton + Nicotinamide adenine dinucleotide phosphate - reduced  (cytoplasm)
   Genes: WP_004180252.1 or G000_RS15875 or WP_004151579.1

16. Palmitoyl Coenzyme A Hydrolase (HMR_0366), EC 3.1.2.2
   clupanodonyl CoA + Water → clupanodonic acid + Coenzyme A + proton  (cytoplasm)
   Genes: G000_RS13190 or WP_004200489.1

17. Palmitoyl Coenzyme A Hydrolase (HMR_0382), EC 3.1.2.2
   11Z,14Z,17Z-Eicosatrienoyl Coenzyme A + Water → 11,14,17-Eicosatrienoic acid + Coenzyme A + proton  (cytoplasm)
   Genes: WP_004200489.1 or G000_RS13190

18. Palmitoyl Coenzyme A Hydrolase (HMR_0414), EC 3.1.2.2
   adrenyl coenzyme A + Water → adrenic acid + Coenzyme A + proton  (cytoplasm)
   Genes: WP_004200489.1 or G000_RS13190

19. (9S,10S)-10-hydroxy-9-(phosphonooxy)octadecanoate phosphohydrolase (HPODPH)
   Water + (9S,10S)-10-Hydroxy-9-(phosphonooxy)octadecanoate ⇌ (9S,10S)-9,10-Dihydroxyoctadecanoate + proton + hydrogenphosphate  (cytoplasm)
   Genes: WP_004151656.1

20. Palmitoyl-CoA:retinol O-acyltransferase (PCOAAT)
   O2 + Palmitoyl-CoA (n-C16:0CoA) + All-trans-Retinol → Retinyl Palmitate + Coenzyme A + Water  (cytoplasm)
   Genes: WP_002913722.1 or G000_RS12715 or WP_004200518.1